Glycerolipid metabolism in Saccharomyces cerevisiae S288C (part 1 of 2)
Subsystem of The Consensus Genome-Scale Metabolic Model of Yeast (hongzhonglu/digital_cell_course), a genome-scale metabolic model of Saccharomyces cerevisiae S288C. It holds 166 reactions and 26 genes.

reaction | equation | compartment | EC | gene rule | PMID
r_0164: alcohol dehydrogenase (glycerol, NADP) | D-glyceraldehyde + H+ + NADPH → glycerol + NADP(+) | cytoplasm | 1.1.1.-, 1.1.1.21 | YPR1 [YDR368W] or GRE3 [YHR104W] | 12210903
r_0487: glycerol dehydrogenase (NADP-dependent) | glycerol + NADP(+) → glycerone + H+ + NADPH | cytoplasm | 1.1.1.156 | GCY1 [YOR120W] | 11113971
r_0354: dihydroxyacetone kinase | ATP + glycerone → ADP + dihydroxyacetone phosphate + H+ | cytoplasm | 2.7.1.28, 2.7.1.29 | DAK2 [YFL053W] or DAK1 [YML070W] | -
r_0489: glycerol-3-phosphatase | glycerol 3-phosphate + H2O → glycerol + phosphate | cytoplasm | 3.1.3.21 | GPP2 [YER062C] or GPP1 [YIL053W] | -
r_2308: glycerol-3-phosphate acyltransferase (16:0), ER membrane | 2 H+ + palmitoyl-CoA + glycerol 3-phosphate → CoA + 1-acyl-sn-glycerol 3-phosphate (16:0) | endoplasmic reticulum membrane | 2.3.1.15, 2.3.1.42 | SCT1 [YBL011W] or GPT2 [YKR067W] | 22345606
r_2332: 1-acyl-sn-glycerol-3-phosphate acyltransferase (1-16:0, 2-16:1), ER membrane | palmitoleoyl-CoA(4-) + 1-acyl-sn-glycerol 3-phosphate (16:0) → CoA + phosphatidate (1-16:0, 2-16:1) | endoplasmic reticulum membrane | 2.3.1.23, 2.3.1.51 | ALE1 [YOR175C] | 22345606
r_2333: 1-acyl-sn-glycerol-3-phosphate acyltransferase (1-16:0, 2-18:1), ER membrane | oleoyl-CoA + 1-acyl-sn-glycerol 3-phosphate (16:0) → CoA + phosphatidate (1-16:0, 2-18:1) | endoplasmic reticulum membrane | 2.3.1.23, 2.3.1.51 | SLC1 [YDL052C] or ALE1 [YOR175C] | 22345606
r_2309: glycerol-3-phosphate acyltransferase (16:1), ER membrane | 2 H+ + palmitoleoyl-CoA(4-) + glycerol 3-phosphate → CoA + 1-acyl-sn-glycerol 3-phosphate (16:1) | endoplasmic reticulum membrane | 2.3.1.15, 2.3.1.42 | SCT1 [YBL011W] or GPT2 [YKR067W] | 22345606
r_2334: 1-acyl-sn-glycerol-3-phosphate acyltransferase (1-16:1, 2-16:1), ER membrane | palmitoleoyl-CoA(4-) + 1-acyl-sn-glycerol 3-phosphate (16:1) → CoA + phosphatidate (1-16:1, 2-16:1) | endoplasmic reticulum membrane | 2.3.1.23, 2.3.1.51 | ALE1 [YOR175C] | 22345606
r_2346: PA phosphatase (1-16:1, 2-16:1), ER membrane | H2O + phosphatidate (1-16:1, 2-16:1) → 2 H+ + phosphate + diglyceride (1-16:1, 2-16:1) | endoplasmic reticulum membrane | 3.1.3.4 | PAH1 [YMR165C] | 22345606
r_2370: diacylglycerol acyltransferase (1-16:1, 2-16:1, 3-16:0), ER membrane | palmitoyl-CoA + diglyceride (1-16:1, 2-16:1) → CoA + triglyceride (1-16:1, 2-16:1, 3-16:0) | endoplasmic reticulum membrane | 2.3.1.20, 2.3.1.22, 2.3.1.26 | ARE1 [YCR048W] or ARE2 [YNR019W] or DGA1 [YOR245C] | 22345606
r_2378: diacylglycerol acyltransferase (1-16:1, 2-16:1, 3-16:1), ER membrane | palmitoleoyl-CoA(4-) + diglyceride (1-16:1, 2-16:1) → CoA + triglyceride (1-16:1, 2-16:1, 3-16:1) | endoplasmic reticulum membrane | 2.3.1.20, 2.3.1.22, 2.3.1.26 | ARE1 [YCR048W] or ARE2 [YNR019W] or DGA1 [YOR245C] | 22345606
r_2386: diacylglycerol acyltransferase (1-16:1, 2-16:1, 3-18:0), ER membrane | stearoyl-CoA + diglyceride (1-16:1, 2-16:1) → CoA + triglyceride (1-16:1, 2-16:1, 3-18:0) | endoplasmic reticulum membrane | 2.3.1.20, 2.3.1.22, 2.3.1.26 | ARE1 [YCR048W] or ARE2 [YNR019W] or DGA1 [YOR245C] | 22345606
r_2394: diacylglycerol acyltransferase (1-16:1, 2-16:1, 3-18:1), ER membrane | oleoyl-CoA + diglyceride (1-16:1, 2-16:1) → CoA + triglyceride (1-16:1, 2-16:1, 3-18:1) | endoplasmic reticulum membrane | 2.3.1.20, 2.3.1.22, 2.3.1.26 | ARE1 [YCR048W] or ARE2 [YNR019W] or DGA1 [YOR245C] | 22345606
r_2335: 1-acyl-sn-glycerol-3-phosphate acyltransferase (1-16:1, 2-18:1), ER membrane | oleoyl-CoA + 1-acyl-sn-glycerol 3-phosphate (16:1) → CoA + phosphatidate (1-16:1, 2-18:1) | endoplasmic reticulum membrane | 2.3.1.23, 2.3.1.51 | SLC1 [YDL052C] or ALE1 [YOR175C] | 22345606
r_2310: glycerol-3-phosphate acyltransferase (18:0), ER membrane | 2 H+ + stearoyl-CoA + glycerol 3-phosphate → CoA + 1-acyl-sn-glycerol 3-phosphate (18:0) | endoplasmic reticulum membrane | 2.3.1.15, 2.3.1.42 | GPT2 [YKR067W] | 22345606
r_2336: 1-acyl-sn-glycerol-3-phosphate acyltransferase (1-18:0, 2-16:1), ER membrane | palmitoleoyl-CoA(4-) + 1-acyl-sn-glycerol 3-phosphate (18:0) → CoA + phosphatidate (1-18:0, 2-16:1) | endoplasmic reticulum membrane | 2.3.1.23, 2.3.1.51 | ALE1 [YOR175C] | 22345606
r_2337: 1-acyl-sn-glycerol-3-phosphate acyltransferase (1-18:0, 2-18:1), ER membrane | oleoyl-CoA + 1-acyl-sn-glycerol 3-phosphate (18:0) → CoA + phosphatidate (1-18:0, 2-18:1) | endoplasmic reticulum membrane | 2.3.1.23, 2.3.1.51 | SLC1 [YDL052C] or ALE1 [YOR175C] | 22345606
r_2312: dihydroxyacetone phosphate acyltransferase (16:0), ER membrane | 2 H+ + palmitoyl-CoA + dihydroxyacetone phosphate → CoA + acylglycerone phosphate (16:0) | endoplasmic reticulum membrane | 2.3.1.15, 2.3.1.42 | SCT1 [YBL011W] or GPT2 [YKR067W] | 22345606
r_2313: dihydroxyacetone phosphate acyltransferase (16:1), ER membrane | 2 H+ + palmitoleoyl-CoA(4-) + dihydroxyacetone phosphate → CoA + acylglycerone phosphate (16:1) | endoplasmic reticulum membrane | 2.3.1.15, 2.3.1.42 | SCT1 [YBL011W] or GPT2 [YKR067W] | 22345606
r_2318: glycerol-3-phosphate acyltransferase (18:0), lipid particle | glycerol 3-phosphate [lipid particle] + 2 H+ [endoplasmic reticulum membrane] + stearoyl-CoA [lipid particle] → CoA [lipid particle] + 1-acyl-sn-glycerol 3-phosphate (18:0) [lipid particle] | several | 2.3.1.15, 2.3.1.42 | GPT2 [YKR067W] | 22345606
r_2342: 1-acyl-sn-glycerol-3-phosphate acyltransferase (1-18:0, 2-18:1), lipid particle | oleoyl-CoA + 1-acyl-sn-glycerol 3-phosphate (18:0) → CoA + phosphatidate (1-18:0, 2-18:1) | lipid particle | 2.3.1.51, 3.1.1.3 | SLC1 [YDL052C] or TGL4 [YKR089C] or TGL5 [YOR081C] | 22345606
r_2339: 1-acyl-sn-glycerol-3-phosphate acyltransferase (1-18:1, 2-18:1), ER membrane | oleoyl-CoA + 1-acyl-sn-glycerol 3-phosphate (18:1) → CoA + phosphatidate (1-18:1, 2-18:1) | endoplasmic reticulum membrane | 2.3.1.23, 2.3.1.51 | SLC1 [YDL052C] or ALE1 [YOR175C] | 22345606
r_2340: 1-acyl-sn-glycerol-3-phosphate acyltransferase (1-16:0, 2-18:1), lipid particle | oleoyl-CoA + 1-acyl-sn-glycerol 3-phosphate (16:0) → CoA + phosphatidate (1-16:0, 2-18:1) | lipid particle | 2.3.1.51, 3.1.1.3 | SLC1 [YDL052C] or TGL4 [YKR089C] or TGL5 [YOR081C] | 22345606
r_2341: 1-acyl-sn-glycerol-3-phosphate acyltransferase (1-16:1, 2-18:1), lipid particle | oleoyl-CoA + 1-acyl-sn-glycerol 3-phosphate (16:1) → CoA + phosphatidate (1-16:1, 2-18:1) | lipid particle | 2.3.1.51, 3.1.1.3 | SLC1 [YDL052C] or TGL4 [YKR089C] or TGL5 [YOR081C] | 22345606
r_2343: 1-acyl-sn-glycerol-3-phosphate acyltransferase (1-18:1, 2-18:1), lipid particle | oleoyl-CoA + 1-acyl-sn-glycerol 3-phosphate (18:1) → CoA + phosphatidate (1-18:1, 2-18:1) | lipid particle | 2.3.1.51, 3.1.1.3 | SLC1 [YDL052C] or TGL4 [YKR089C] or TGL5 [YOR081C] | 22345606
r_2368: diacylglycerol acyltransferase (1-16:0, 2-16:1, 3-16:0), ER membrane | palmitoyl-CoA + diglyceride (1-16:0, 2-16:1) → CoA + triglyceride (1-16:0, 2-16:1, 3-16:0) | endoplasmic reticulum membrane | 2.3.1.20, 2.3.1.22, 2.3.1.26 | ARE1 [YCR048W] or ARE2 [YNR019W] or DGA1 [YOR245C] | 22345606
r_2369: diacylglycerol acyltransferase (1-16:0, 2-18:1, 3-16:0), ER membrane | palmitoyl-CoA + diglyceride (1-16:0, 2-18:1) → CoA + triglyceride (1-16:0, 2-18:1, 3-16:0) | endoplasmic reticulum membrane | 2.3.1.20, 2.3.1.22, 2.3.1.26 | ARE1 [YCR048W] or ARE2 [YNR019W] or DGA1 [YOR245C] | 22345606
r_2371: diacylglycerol acyltransferase (1-16:1, 2-18:1, 3-16:0), ER membrane | palmitoyl-CoA + diglyceride (1-16:1, 2-18:1) → CoA + triglyceride (1-16:1, 2-18:1, 3-16:0) | endoplasmic reticulum membrane | 2.3.1.20, 2.3.1.22, 2.3.1.26 | ARE1 [YCR048W] or ARE2 [YNR019W] or DGA1 [YOR245C] | 22345606
r_2372: diacylglycerol acyltransferase (1-18:0, 2-16:1, 3-16:0), ER membrane | palmitoyl-CoA + diglyceride (1-18:0, 2-16:1) → CoA + triglyceride (1-18:0, 2-16:1, 3-16:0) | endoplasmic reticulum membrane | 2.3.1.20, 2.3.1.22, 2.3.1.26 | ARE1 [YCR048W] or ARE2 [YNR019W] or DGA1 [YOR245C] | 22345606
r_2373: diacylglycerol acyltransferase (1-18:0, 2-18:1, 3-16:0), ER membrane | palmitoyl-CoA + diglyceride (1-18:0, 2-18:1) → CoA + triglyceride (1-18:0, 2-18:1, 3-16:0) | endoplasmic reticulum membrane | 2.3.1.20, 2.3.1.22, 2.3.1.26 | ARE1 [YCR048W] or ARE2 [YNR019W] or DGA1 [YOR245C] | 22345606
r_2374: diacylglycerol acyltransferase (1-18:1, 2-16:1, 3-16:0), ER membrane | palmitoyl-CoA + diglyceride (1-18:1, 2-16:1) → CoA + triglyceride (1-18:1, 2-16:1, 3-16:0) | endoplasmic reticulum membrane | 2.3.1.20, 2.3.1.22, 2.3.1.26 | ARE1 [YCR048W] or ARE2 [YNR019W] or DGA1 [YOR245C] | 22345606
r_2375: diacylglycerol acyltransferase (1-18:1, 2-18:1, 3-16:0), ER membrane | palmitoyl-CoA + diglyceride (1-18:1, 2-18:1) → CoA + triglyceride (1-18:1, 2-18:1, 3-16:0) | endoplasmic reticulum membrane | 2.3.1.20, 2.3.1.22, 2.3.1.26 | ARE1 [YCR048W] or ARE2 [YNR019W] or DGA1 [YOR245C] | 22345606
r_2376: diacylglycerol acyltransferase (1-16:0, 2-16:1, 3-16:1), ER membrane | palmitoleoyl-CoA(4-) + diglyceride (1-16:0, 2-16:1) → CoA + triglyceride (1-16:0, 2-16:1, 3-16:1) | endoplasmic reticulum membrane | 2.3.1.20, 2.3.1.22, 2.3.1.26 | ARE1 [YCR048W] or ARE2 [YNR019W] or DGA1 [YOR245C] | 22345606
r_2377: diacylglycerol acyltransferase (1-16:0, 2-18:1, 3-16:1), ER membrane | palmitoleoyl-CoA(4-) + diglyceride (1-16:0, 2-18:1) → CoA + triglyceride (1-16:0, 2-18:1, 3-16:1) | endoplasmic reticulum membrane | 2.3.1.20, 2.3.1.22, 2.3.1.26 | ARE1 [YCR048W] or ARE2 [YNR019W] or DGA1 [YOR245C] | 22345606
r_2379: diacylglycerol acyltransferase (1-16:1, 2-18:1, 3-16:1), ER membrane | palmitoleoyl-CoA(4-) + diglyceride (1-16:1, 2-18:1) → CoA + triglyceride (1-16:1, 2-18:1, 3-16:1) | endoplasmic reticulum membrane | 2.3.1.20, 2.3.1.22, 2.3.1.26 | ARE1 [YCR048W] or ARE2 [YNR019W] or DGA1 [YOR245C] | 22345606
r_2380: diacylglycerol acyltransferase (1-18:0, 2-16:1, 3-16:1), ER membrane | palmitoleoyl-CoA(4-) + diglyceride (1-18:0, 2-16:1) → CoA + triglyceride (1-18:0, 2-16:1, 3-16:1) | endoplasmic reticulum membrane | 2.3.1.20, 2.3.1.22, 2.3.1.26 | ARE1 [YCR048W] or ARE2 [YNR019W] or DGA1 [YOR245C] | 22345606
r_2381: diacylglycerol acyltransferase (1-18:0, 2-18:1, 3-16:1), ER membrane | palmitoleoyl-CoA(4-) + diglyceride (1-18:0, 2-18:1) → CoA + triglyceride (1-18:0, 2-18:1, 3-16:1) | endoplasmic reticulum membrane | 2.3.1.20, 2.3.1.22, 2.3.1.26 | ARE1 [YCR048W] or ARE2 [YNR019W] or DGA1 [YOR245C] | 22345606
r_2382: diacylglycerol acyltransferase (1-18:1, 2-16:1, 3-16:1), ER membrane | palmitoleoyl-CoA(4-) + diglyceride (1-18:1, 2-16:1) → CoA + triglyceride (1-18:1, 2-16:1, 3-16:1) | endoplasmic reticulum membrane | 2.3.1.20, 2.3.1.22, 2.3.1.26 | ARE1 [YCR048W] or ARE2 [YNR019W] or DGA1 [YOR245C] | 22345606
r_2383: diacylglycerol acyltransferase (1-18:1, 2-18:1, 3-16:1), ER membrane | palmitoleoyl-CoA(4-) + diglyceride (1-18:1, 2-18:1) → CoA + triglyceride (1-18:1, 2-18:1, 3-16:1) | endoplasmic reticulum membrane | 2.3.1.20, 2.3.1.22, 2.3.1.26 | ARE1 [YCR048W] or ARE2 [YNR019W] or DGA1 [YOR245C] | 22345606
r_2384: diacylglycerol acyltransferase (1-16:0, 2-16:1, 3-18:0), ER membrane | stearoyl-CoA + diglyceride (1-16:0, 2-16:1) → CoA + triglyceride (1-16:0, 2-16:1, 3-18:0) | endoplasmic reticulum membrane | 2.3.1.20, 2.3.1.22, 2.3.1.26 | ARE1 [YCR048W] or ARE2 [YNR019W] or DGA1 [YOR245C] | 22345606
r_2385: diacylglycerol acyltransferase (1-16:0, 2-18:1, 3-18:0), ER membrane | stearoyl-CoA + diglyceride (1-16:0, 2-18:1) → CoA + triglyceride (1-16:0, 2-18:1, 3-18:0) | endoplasmic reticulum membrane | 2.3.1.20, 2.3.1.22, 2.3.1.26 | ARE1 [YCR048W] or ARE2 [YNR019W] or DGA1 [YOR245C] | 22345606
r_2387: diacylglycerol acyltransferase (1-16:1, 2-18:1, 3-18:0), ER membrane | stearoyl-CoA + diglyceride (1-16:1, 2-18:1) → CoA + triglyceride (1-16:1, 2-18:1, 3-18:0) | endoplasmic reticulum membrane | 2.3.1.20, 2.3.1.22, 2.3.1.26 | ARE1 [YCR048W] or ARE2 [YNR019W] or DGA1 [YOR245C] | 22345606
r_2388: diacylglycerol acyltransferase (1-18:0, 2-16:1, 3-18:0), ER membrane | stearoyl-CoA + diglyceride (1-18:0, 2-16:1) → CoA + triglyceride (1-18:0, 2-16:1, 3-18:0) | endoplasmic reticulum membrane | 2.3.1.20, 2.3.1.22, 2.3.1.26 | ARE1 [YCR048W] or ARE2 [YNR019W] or DGA1 [YOR245C] | 22345606
r_2389: diacylglycerol acyltransferase (1-18:0, 2-18:1, 3-18:0), ER membrane | stearoyl-CoA + diglyceride (1-18:0, 2-18:1) → CoA + triglyceride (1-18:0, 2-18:1, 3-18:0) | endoplasmic reticulum membrane | 2.3.1.20, 2.3.1.22, 2.3.1.26 | ARE1 [YCR048W] or ARE2 [YNR019W] or DGA1 [YOR245C] | 22345606
r_2390: diacylglycerol acyltransferase (1-18:1, 2-16:1, 3-18:0), ER membrane | stearoyl-CoA + diglyceride (1-18:1, 2-16:1) → CoA + triglyceride (1-18:1, 2-16:1, 3-18:0) | endoplasmic reticulum membrane | 2.3.1.20, 2.3.1.22, 2.3.1.26 | ARE1 [YCR048W] or ARE2 [YNR019W] or DGA1 [YOR245C] | 22345606
r_2391: diacylglycerol acyltransferase (1-18:1, 2-18:1, 3-18:0), ER membrane | stearoyl-CoA + diglyceride (1-18:1, 2-18:1) → CoA + triglyceride (1-18:1, 2-18:1, 3-18:0) | endoplasmic reticulum membrane | 2.3.1.20, 2.3.1.22, 2.3.1.26 | ARE1 [YCR048W] or ARE2 [YNR019W] or DGA1 [YOR245C] | 22345606
r_2392: diacylglycerol acyltransferase (1-16:0, 2-16:1, 3-18:1), ER membrane | oleoyl-CoA + diglyceride (1-16:0, 2-16:1) → CoA + triglyceride (1-16:0, 2-16:1, 3-18:1) | endoplasmic reticulum membrane | 2.3.1.20, 2.3.1.22, 2.3.1.26 | ARE1 [YCR048W] or ARE2 [YNR019W] or DGA1 [YOR245C] | 22345606
r_2393: diacylglycerol acyltransferase (1-16:0, 2-18:1, 3-18:1), ER membrane | oleoyl-CoA + diglyceride (1-16:0, 2-18:1) → CoA + triglyceride (1-16:0, 2-18:1, 3-18:1) | endoplasmic reticulum membrane | 2.3.1.20, 2.3.1.22, 2.3.1.26 | ARE1 [YCR048W] or ARE2 [YNR019W] or DGA1 [YOR245C] | 22345606
r_2395: diacylglycerol acyltransferase (1-16:1, 2-18:1, 3-18:1), ER membrane | oleoyl-CoA + diglyceride (1-16:1, 2-18:1) → CoA + triglyceride (1-16:1, 2-18:1, 3-18:1) | endoplasmic reticulum membrane | 2.3.1.20, 2.3.1.22, 2.3.1.26 | ARE1 [YCR048W] or ARE2 [YNR019W] or DGA1 [YOR245C] | 22345606
r_2396: diacylglycerol acyltransferase (1-18:0, 2-16:1, 3-18:1), ER membrane | oleoyl-CoA + diglyceride (1-18:0, 2-16:1) → CoA + triglyceride (1-18:0, 2-16:1, 3-18:1) | endoplasmic reticulum membrane | 2.3.1.20, 2.3.1.22, 2.3.1.26 | ARE1 [YCR048W] or ARE2 [YNR019W] or DGA1 [YOR245C] | 22345606
r_2397: diacylglycerol acyltransferase (1-18:0, 2-18:1, 3-18:1), ER membrane | oleoyl-CoA + diglyceride (1-18:0, 2-18:1) → CoA + triglyceride (1-18:0, 2-18:1, 3-18:1) | endoplasmic reticulum membrane | 2.3.1.20, 2.3.1.22, 2.3.1.26 | ARE1 [YCR048W] or ARE2 [YNR019W] or DGA1 [YOR245C] | 22345606
r_2398: diacylglycerol acyltransferase (1-18:1, 2-16:1, 3-18:1), ER membrane | oleoyl-CoA + diglyceride (1-18:1, 2-16:1) → CoA + triglyceride (1-18:1, 2-16:1, 3-18:1) | endoplasmic reticulum membrane | 2.3.1.20, 2.3.1.22, 2.3.1.26 | ARE1 [YCR048W] or ARE2 [YNR019W] or DGA1 [YOR245C] | 22345606
r_2399: diacylglycerol acyltransferase (1-18:1, 2-18:1, 3-18:1), ER membrane | oleoyl-CoA + diglyceride (1-18:1, 2-18:1) → CoA + triglyceride (1-18:1, 2-18:1, 3-18:1) | endoplasmic reticulum membrane | 2.3.1.20, 2.3.1.22, 2.3.1.26 | ARE1 [YCR048W] or ARE2 [YNR019W] or DGA1 [YOR245C] | 22345606
r_3240: lysoPA phosphatase (16:0), cytoplasm | H2O + 1-acyl-sn-glycerol 3-phosphate (16:0) → 2 H+ + phosphate + 1-monoglyceride (16:0) | cytoplasm | - | PHM8 [YER037W] | 22345606
r_3241: lysoPA phosphatase (16:1), cytoplasm | H2O + 1-acyl-sn-glycerol 3-phosphate (16:1) → 2 H+ + phosphate + 1-monoglyceride (16:1) | cytoplasm | - | PHM8 [YER037W] | 22345606
r_3242: lysoPA phosphatase (18:0), cytoplasm | H2O + 1-acyl-sn-glycerol 3-phosphate (18:0) → 2 H+ + phosphate + 1-monoglyceride (18:0) | cytoplasm | - | PHM8 [YER037W] | 22345606
r_3243: lysoPA phosphatase (18:1), cytoplasm | H2O + 1-acyl-sn-glycerol 3-phosphate (18:1) → 2 H+ + phosphate + 1-monoglyceride (18:1) | cytoplasm | - | PHM8 [YER037W] | 22345606
r_3244: lysoPA phosphatase (16:0), vacuolar membrane | H2O + 1-acyl-sn-glycerol 3-phosphate (16:0) → phosphate + 2 H+ + 1-monoglyceride (16:0) | vacuolar membrane | 3.1.3.4, 3.1.3.81 | DPP1 [YDR284C] | 22345606
r_3245: lysoPA phosphatase (16:1), vacuolar membrane | H2O + 1-acyl-sn-glycerol 3-phosphate (16:1) → phosphate + 2 H+ + 1-monoglyceride (16:1) | vacuolar membrane | 3.1.3.4, 3.1.3.81 | DPP1 [YDR284C] | 22345606
r_3246: lysoPA phosphatase (18:0), vacuolar membrane | H2O + 1-acyl-sn-glycerol 3-phosphate (18:0) → phosphate + 2 H+ + 1-monoglyceride (18:0) | vacuolar membrane | 3.1.3.4, 3.1.3.81 | DPP1 [YDR284C] | 22345606
r_3247: lysoPA phosphatase (18:1), vacuolar membrane | H2O + 1-acyl-sn-glycerol 3-phosphate (18:1) → phosphate + 2 H+ + 1-monoglyceride (18:1) | vacuolar membrane | 3.1.3.4, 3.1.3.81 | DPP1 [YDR284C] | 22345606
r_3308: MAG lipase (1-16:0), lipid particle | H2O + 1-monoglyceride (16:0) → H+ + palmitate + glycerol | lipid particle | 3.1.1.23 | YJU3 [YKL094W] | 22345606
r_3309: MAG lipase (1-16:1), lipid particle | H2O + 1-monoglyceride (16:1) → H+ + palmitoleate + glycerol | lipid particle | 3.1.1.23 | YJU3 [YKL094W] | 22345606
r_3310: MAG lipase (1-18:0), lipid particle | H2O + 1-monoglyceride (18:0) → H+ + stearate + glycerol | lipid particle | 3.1.1.23 | YJU3 [YKL094W] | 22345606
r_3311: MAG lipase (1-18:1), lipid particle | H2O + 1-monoglyceride (18:1) → H+ + oleate + glycerol | lipid particle | 3.1.1.23 | YJU3 [YKL094W] | 22345606
r_3332: PA kinase (1-16:0, 2-16:1), Golgi membrane | phosphatidate (1-16:0, 2-16:1) + H+ + ATP ⇌ ADP + 1,2-diacylglycerol 3-diphosphate (1-16:0, 2-16:1) | Golgi membrane | - | - | -
r_3333: PA kinase (1-16:1, 2-16:1), Golgi membrane | phosphatidate (1-16:1, 2-16:1) + H+ + ATP ⇌ ADP + 1,2-diacylglycerol 3-diphosphate (1-16:1, 2-16:1) | Golgi membrane | - | - | -
r_3334: PA kinase (1-18:0, 2-16:1), Golgi membrane | phosphatidate (1-18:0, 2-16:1) + H+ + ATP ⇌ ADP + 1,2-diacylglycerol 3-diphosphate (1-18:0, 2-16:1) | Golgi membrane | - | - | -
r_3335: PA kinase (1-18:1, 2-16:1), Golgi membrane | phosphatidate (1-18:1, 2-16:1) + H+ + ATP ⇌ ADP + 1,2-diacylglycerol 3-diphosphate (1-18:1, 2-16:1) | Golgi membrane | - | - | -
r_3336: PA kinase (1-16:0, 2-18:1), Golgi membrane | phosphatidate (1-16:0, 2-18:1) + H+ + ATP ⇌ ADP + 1,2-diacylglycerol 3-diphosphate (1-16:0, 2-18:1) | Golgi membrane | - | - | -
r_3337: PA kinase (1-16:1, 2-18:1), Golgi membrane | phosphatidate (1-16:1, 2-18:1) + H+ + ATP ⇌ ADP + 1,2-diacylglycerol 3-diphosphate (1-16:1, 2-18:1) | Golgi membrane | - | - | -
r_3338: PA kinase (1-18:0, 2-18:1), Golgi membrane | phosphatidate (1-18:0, 2-18:1) + H+ + ATP ⇌ ADP + 1,2-diacylglycerol 3-diphosphate (1-18:0, 2-18:1) | Golgi membrane | - | - | -
r_3339: PA kinase (1-18:1, 2-18:1), Golgi membrane | phosphatidate (1-18:1, 2-18:1) + H+ + ATP ⇌ ADP + 1,2-diacylglycerol 3-diphosphate (1-18:1, 2-18:1) | Golgi membrane | - | - | -
r_4277: acyl-CoA:sn-glycerol-3-phosphate 1-O-acyltransferase | Acyl-CoA + 1-acyl-sn-glycerol 3-phosphate ⇌ CoA + 1,2-diacyl-sn-glycerol 3-phosphate | endoplasmic reticulum | 2.3.1.51 | ICT1 [YLR099C] or LOA1 [YPR139C] | -
r_4291: D-Glyceraldehyde:NAD+ oxidoreductase | D-glyceraldehyde + H2O + NAD ⇌ 2 H+ + NADH + D-Glycerate | cytoplasm | 1.2.1.3 | HFD1 [YMR110C] | -
r_4342: Glycerol-2-phosphate phosphohydrolase | H2O + glycerol 2-phosphate(2-) → glycerol + phosphate | cytoplasm | 3.1.3.19 | - | -
r_4435: glycerol-1-phosphate phosphohydrolase | H2O + glycerol 1-phosphate → glycerol + phosphate | cytoplasm | - | GPP1 [YIL053W] or GPP2 [YER062C] | -
r_2352: PA phosphatase (1-16:0, 2-16:1), vacuolar membrane | phosphatidate (1-16:0, 2-16:1) + H2O → phosphate + diglyceride (1-16:0, 2-16:1) + 2 H+ | vacuolar membrane | 3.1.3.4, 3.1.3.81 | DPP1 [YDR284C] | 22345606
r_2353: PA phosphatase (1-16:0, 2-18:1), vacuolar membrane | H2O + phosphatidate (1-16:0, 2-18:1) → phosphate + diglyceride (1-16:0, 2-18:1) + 2 H+ | vacuolar membrane | 3.1.3.4, 3.1.3.81 | DPP1 [YDR284C] | 22345606
r_2354: PA phosphatase (1-16:1, 2-16:1), vacuolar membrane | H2O + phosphatidate (1-16:1, 2-16:1) → phosphate + diglyceride (1-16:1, 2-16:1) + 2 H+ | vacuolar membrane | 3.1.3.4, 3.1.3.81 | DPP1 [YDR284C] | 22345606
r_2355: PA phosphatase (1-16:1, 2-18:1), vacuolar membrane | H2O + phosphatidate (1-16:1, 2-18:1) → phosphate + diglyceride (1-16:1, 2-18:1) + 2 H+ | vacuolar membrane | 3.1.3.4, 3.1.3.81 | DPP1 [YDR284C] | 22345606
r_2356: PA phosphatase (1-18:0, 2-16:1), vacuolar membrane | H2O + phosphatidate (1-18:0, 2-16:1) → phosphate + diglyceride (1-18:0, 2-16:1) + 2 H+ | vacuolar membrane | 3.1.3.4, 3.1.3.81 | DPP1 [YDR284C] | 22345606
r_2357: PA phosphatase (1-18:0, 2-18:1), vacuolar membrane | H2O + phosphatidate (1-18:0, 2-18:1) → phosphate + diglyceride (1-18:0, 2-18:1) + 2 H+ | vacuolar membrane | 3.1.3.4, 3.1.3.81 | DPP1 [YDR284C] | 22345606